Biosynthesis of cofactors - Rhodococcus sp. H-CA8f (part 1 of 2)
KEGG pathway rhoh01240
Organism: Rhodococcus sp. H-CA8f (Prokaryotes > Bacteria > Actinomycetota > Rhodococcus)
Genes are placed on KEGG's reference pathway by orthology. The organism may not use every step.
Only part of this genome's gene assignments is listed here.
Class: Pathway map

[Cobalamin biosynthesis, cobyrinate a,c-diamide => cobalamin (module M00122, complete in this genome)]
(1) Cob(II)yrinate a,c diamide => Adenosyl cobyrinate a,c diamide. 2 ATP + 2 Cob(II)yrinate a,c diamide + [Reduced NADPH---hemoprotein reductase] <=> 2 Triphosphate + 2 Adenosyl cobyrinate a,c diamide + [Oxidized NADPH---hemoprotein reductase] (R12184, EC 2.5.1.17). Catalysed by cob(I)alamin adenosyltransferase: CPI83_10680; cob(I)alamin adenosyltransferase: cobO (CPI83_16845).
(2) Adenosyl cobyrinate a,c diamide => Adenosyl cobyrinate hexaamide. Adenosyl cobyrinate a,c diamide + 4 L-Glutamine + 4 ATP + 4 H2O <=> Adenosyl cobyrinate hexaamide + 4 L-Glutamate + 4 Orthophosphate + 4 ADP (R05225, EC 6.3.5.10). Catalysed by adenosylcobyric acid synthase: CPI83_16930.
(3) Adenosyl cobyrinate hexaamide => Adenosyl cobinamide. ATP + Adenosyl cobyrinate hexaamide + (R)-1-Aminopropan-2-ol <=> ADP + Orthophosphate + Adenosyl cobinamide (R07302, EC 6.3.1.10). Catalysed by adenosylcobinamide-phosphate synthase: CPI83_11925.
(4) Adenosyl cobinamide => Adenosyl cobinamide phosphate. Adenosyl cobinamide + ATP <=> Adenosyl cobinamide phosphate + ADP (R05221, EC 2.7.1.156). Catalysed by adenosylcobinamide kinase / adenosylcobinamide-phosphate guanylyltransferase: CPI83_03495, CPI83_12230. Alternatively: Adenosyl cobinamide + GTP <=> Adenosyl cobinamide phosphate + GDP (R06558, EC 2.7.1.156). Catalysed by adenosylcobinamide kinase / adenosylcobinamide-phosphate guanylyltransferase: CPI83_03495, CPI83_12230.
* Alternative to steps 3-4: Adenosyl cobyrinate hexaamide => Adenosyl cobinamide phosphate. Adenosyl cobyrinate hexaamide + D-1-Aminopropan-2-ol O-phosphate + ATP <=> Adenosyl cobinamide phosphate + ADP + Orthophosphate (R06529, EC 6.3.1.10). Catalysed by adenosylcobinamide-phosphate synthase: CPI83_11925.
(5) Adenosyl cobinamide phosphate => Adenosine-GDP-cobinamide. Adenosyl cobinamide phosphate + GTP <=> Adenosine-GDP-cobinamide + Diphosphate (R05222, EC 2.7.7.62). Catalysed by adenosylcobinamide kinase / adenosylcobinamide-phosphate guanylyltransferase: CPI83_03495, CPI83_12230.
(6) New starting compound: Dimethylbenzimidazole => N1-(5-Phospho-alpha-D-ribosyl)-5,6-dimethylbenzimidazole. Nicotinate D-ribonucleotide + Dimethylbenzimidazole <=> Nicotinate + N1-(5-Phospho-alpha-D-ribosyl)-5,6-dimethylbenzimidazole + H+ (R04148, EC 2.4.2.21). Catalysed by nicotinate-nucleotide--dimethylbenzimidazole phosphoribosyltransferase: cobT (CPI83_12225).
(7) N1-(5-Phospho-alpha-D-ribosyl)-5,6-dimethylbenzimidazole => alpha-Ribazole. N1-(5-Phospho-alpha-D-ribosyl)-5,6-dimethylbenzimidazole + H2O <=> alpha-Ribazole + Orthophosphate (R04594, EC 3.1.3.73). Catalysed by ribonuclease H / adenosylcobalamin/alpha-ribazole phosphatase: CPI83_11960.
(8) Adenosine-GDP-cobinamide + alpha-Ribazole => Cobamide coenzyme. Cobamide coenzyme + GMP <=> Adenosine-GDP-cobinamide + alpha-Ribazole (R05223, EC 2.7.8.26). Catalysed by adenosylcobinamide-GDP ribazoletransferase: CPI83_12220.

[Heme biosynthesis, bacteria, glutamyl-tRNA => coproporphyrin III => heme (module M00926, complete in this genome)]
(1) L-Glutamyl-tRNA(Glu) => (S)-4-Amino-5-oxopentanoate. L-Glutamyl-tRNA(Glu) + NADPH + H+ <=> (S)-4-Amino-5-oxopentanoate + tRNA(Glu) + NADP+ (R04109, EC 1.2.1.70). Catalysed by glutamyl-tRNA reductase: CPI83_20975.
(2) (S)-4-Amino-5-oxopentanoate => 5-Aminolevulinate. 5-Aminolevulinate <=> (S)-4-Amino-5-oxopentanoate (R02272, EC 5.4.3.8). Catalysed by glutamate-1-semialdehyde 2,1-aminomutase: hemL (CPI83_20860).
(3) 5-Aminolevulinate => Porphobilinogen. 2 5-Aminolevulinate <=> Porphobilinogen + 2 H2O (R00036, EC 4.2.1.24). Catalysed by porphobilinogen synthase: CPI83_20960.
(4) Porphobilinogen => Hydroxymethylbilane. 4 Porphobilinogen + H2O <=> Hydroxymethylbilane + 4 Ammonia (R00084, EC 2.5.1.61). Catalysed by hydroxymethylbilane synthase: CPI83_20970.
(5) Hydroxymethylbilane => Uroporphyrinogen III. Hydroxymethylbilane <=> Uroporphyrinogen III + H2O (R03165, EC 4.2.1.75). Catalysed by uroporphyrinogen-III synthase: CPI83_09325, CPI83_18255; uroporphyrinogen III methyltransferase / synthase: CPI83_20965.
(6) Uroporphyrinogen III => Coproporphyrinogen III. Uroporphyrinogen III <=> Coproporphyrinogen III + 4 CO2 (R03197, EC 4.1.1.37). Catalysed by uroporphyrinogen decarboxylase: CPI83_15675.
(7) Coproporphyrinogen III => Coproporphyrin III. Coproporphyrinogen III + 3 Oxygen <=> Coproporphyrin III + 3 Hydrogen peroxide (R04178, EC 1.3.3.15). Catalysed by protoporphyrinogen/coproporphyrinogen III oxidase: CPI83_15670.
(8) Coproporphyrin III => Fe-coproporphyrin III. Fe-coproporphyrin III + 2 H+ <=> Coproporphyrin III + Fe2+ (R11329, EC 4.99.1.9). Catalysed by protoporphyrin/coproporphyrin ferrochelatase: CPI83_14685.
(9) Fe-coproporphyrin III => Heme. Fe-coproporphyrin III + 2 Hydrogen peroxide <=> Heme + 2 CO2 + 4 H2O (R11522, EC 1.3.98.5). Catalysed by hydrogen peroxide-dependent heme synthase: CPI83_15665.

[Siroheme biosynthesis, glutamyl-tRNA => siroheme (module M00846, complete in this genome)]
(1) L-Glutamyl-tRNA(Glu) => (S)-4-Amino-5-oxopentanoate. Reaction R04109 (CPI83_20975), as in step 1 of module M00926.
(2) (S)-4-Amino-5-oxopentanoate => 5-Aminolevulinate. Reaction R02272 (hemL), as in step 2 of module M00926.
(3) 5-Aminolevulinate => Porphobilinogen. Reaction R00036 (CPI83_20960), as in step 3 of module M00926.
(4) Porphobilinogen => Hydroxymethylbilane. Reaction R00084 (CPI83_20970), as in step 4 of module M00926.
(5) Hydroxymethylbilane => Uroporphyrinogen III. Reaction R03165 (CPI83_09325, CPI83_18255, CPI83_20965), as in step 5 of module M00926.
(6) Uroporphyrinogen III => Precorrin 2. 2 S-Adenosyl-L-methionine + Uroporphyrinogen III <=> 2 S-Adenosyl-L-homocysteine + Precorrin 2 (R03194, EC 2.1.1.107). Catalysed by uroporphyrin-III C-methyltransferase / precorrin-2 dehydrogenase / sirohydrochlorin ferrochelatase: cobA (CPI83_16830); uroporphyrinogen III methyltransferase / synthase: CPI83_20965.
(7) Precorrin 2 => Sirohydrochlorin. Precorrin 2 + NAD+ <=> Sirohydrochlorin + NADH + H+ (R03947, EC 1.3.1.76). Catalysed by uroporphyrin-III C-methyltransferase / precorrin-2 dehydrogenase / sirohydrochlorin ferrochelatase: cobA.
(8) Sirohydrochlorin => Siroheme. Siroheme + 2 H+ <=> Fe2+ + Sirohydrochlorin (R02864, EC 4.99.1.4). Catalysed by uroporphyrin-III C-methyltransferase / precorrin-2 dehydrogenase / sirohydrochlorin ferrochelatase: cobA.

[Tetrahydrofolate biosynthesis, GTP => THF (module M00126, complete in this genome)]
(1) GTP => Formamidopyrimidine nucleoside triphosphate. GTP + H2O <=> Formamidopyrimidine nucleoside triphosphate (R00428, EC 3.5.4.16). Catalysed by GTP cyclohydrolase IA: folE (CPI83_25720).
(2) Formamidopyrimidine nucleoside triphosphate => 2,5-Diaminopyrimidine nucleoside triphosphate. Formamidopyrimidine nucleoside triphosphate + H2O <=> 2,5-Diaminopyrimidine nucleoside triphosphate + Formate (R05046, EC 3.5.4.16). Catalysed by GTP cyclohydrolase IA: folE.
(3) 2,5-Diaminopyrimidine nucleoside triphosphate <=> 2,5-Diamino-6-(5'-triphosphoryl-3',4'-trihydroxy-2'-oxopentyl)-amino-4-oxopyrimidine (R05048, EC 3.5.4.16). Catalysed by GTP cyclohydrolase IA: folE.
(4) 2,5-Diamino-6-(5'-triphosphoryl-3',4'-trihydroxy-2'-oxopentyl)-amino-4-oxopyrimidine => 7,8-Dihydroneopterin 3'-triphosphate. 7,8-Dihydroneopterin 3'-triphosphate + H2O <=> 2,5-Diamino-6-(5'-triphosphoryl-3',4'-trihydroxy-2'-oxopentyl)-amino-4-oxopyrimidine (R04639, EC 3.5.4.16). Catalysed by GTP cyclohydrolase IA: folE.
(5) 7,8-Dihydroneopterin 3'-triphosphate => Dihydroneopterin phosphate. Reaction R04638.
(6) Dihydroneopterin phosphate => 7,8-Dihydroneopterin. Reaction R04621.
* Alternative to steps 5-6: 7,8-Dihydroneopterin 3'-triphosphate => 7,8-Dihydroneopterin. 7,8-Dihydroneopterin 3'-triphosphate + 3 H2O <=> 7,8-Dihydroneopterin + 3 Orthophosphate (R04620, EC 3.1.3.1). Catalysed by alkaline phosphatase: CPI83_19325; alkaline phosphatase D: CPI83_05055.
(7) 7,8-Dihydroneopterin => 6-(Hydroxymethyl)-7,8-dihydropterin. 7,8-Dihydroneopterin <=> Glycolaldehyde + 6-(Hydroxymethyl)-7,8-dihydropterin (R03504, EC 4.1.2.25). Catalysed by 7,8-dihydroneopterin aldolase/epimerase/oxygenase: folB (CPI83_25710).
(8) 6-(Hydroxymethyl)-7,8-dihydropterin => 6-Hydroxymethyl-7,8-dihydropterin diphosphate. ATP + 6-(Hydroxymethyl)-7,8-dihydropterin <=> AMP + 6-Hydroxymethyl-7,8-dihydropterin diphosphate (R03503, EC 2.7.6.3). Catalysed by 2-amino-4-hydroxy-6-hydroxymethyldihydropteridine diphosphokinase: folK (CPI83_25705).
(9) From the product of step 7: 6-(Hydroxymethyl)-7,8-dihydropterin => Dihydropteroate. 6-(Hydroxymethyl)-7,8-dihydropterin + 4-Aminobenzoate <=> Dihydropteroate + H2O (R03066, EC 2.5.1.15). Catalysed by dihydropteroate synthase: folP (CPI83_25715).
(10) From the product of step 8: 6-Hydroxymethyl-7,8-dihydropterin diphosphate => Dihydropteroate. 6-Hydroxymethyl-7,8-dihydropterin diphosphate + 4-Aminobenzoate <=> Diphosphate + Dihydropteroate (R03067, EC 2.5.1.15). Catalysed by dihydropteroate synthase: folP.
(11) Dihydropteroate => Dihydrofolate. ATP + Dihydropteroate + L-Glutamate <=> ADP + Orthophosphate + Dihydrofolate (R02237, EC 6.3.2.12, 6.3.2.17). Catalysed by dihydrofolate synthase / folylpolyglutamate synthase: CPI83_11240.
(12) Dihydrofolate <=> Tetrahydrofolate. Tetrahydrofolate + NAD+ <=> Dihydrofolate + NADH + H+ (R00936, EC 1.5.1.3). Catalysed by dihydrofolate reductase: CPI83_07925. Alternatively: Tetrahydrofolate + NADP+ <=> Dihydrofolate + NADPH + H+ (R00939, EC 1.5.1.3). Catalysed by dihydrofolate reductase: CPI83_07925.

[Pyrimidine ribonucleotide biosynthesis, UMP => UDP/UTP,CDP/CTP (module M00052, complete in this genome)]
(1) UMP <=> UDP. ATP + UMP <=> ADP + UDP (R00158, EC 2.7.4.22). Catalysed by uridylate kinase: CPI83_17170.
(2) UDP <=> UTP. ATP + UDP <=> ADP + UTP (R00156, EC 2.7.4.6). Catalysed by nucleoside-diphosphate kinase: CPI83_11250.
(3) UTP => CTP. ATP + UTP + Ammonia <=> ADP + Orthophosphate + CTP (R00571, EC 6.3.4.2). Catalysed by CTP synthase: CPI83_13730. Alternatively: ATP + UTP + L-Glutamine + H2O <=> ADP + Orthophosphate + CTP + L-Glutamate (R00573, EC 6.3.4.2). Catalysed by CTP synthase: CPI83_13730.
(4) CTP <=> CDP. ATP + CDP <=> ADP + CTP (R00570, EC 2.7.4.6). Catalysed by nucleoside-diphosphate kinase: CPI83_11250.

[NAD biosynthesis, aspartate => quinolinate => NAD (module M00115, complete in this genome)]
(1) L-Aspartate => Iminoaspartate. L-Aspartate + Oxygen <=> Iminoaspartate + Hydrogen peroxide (R00481, EC 1.4.3.16). Catalysed by L-aspartate oxidase: CPI83_12860.
(2) Iminoaspartate => Quinolinate. Quinolinate + 2 H2O + Orthophosphate <=> Iminoaspartate + Glycerone phosphate (R04292, EC 2.5.1.72). Catalysed by quinolinate synthase: CPI83_12855.
(3) Quinolinate => Nicotinate D-ribonucleotide. Nicotinate D-ribonucleotide + Diphosphate + CO2 <=> Quinolinate + 5-Phospho-alpha-D-ribose 1-diphosphate (R03348, EC 2.4.2.19). Catalysed by nicotinate-nucleotide pyrophosphorylase (carboxylating): CPI83_12865.
(4) Nicotinate D-ribonucleotide => Deamino-NAD+. ATP + Nicotinate D-ribonucleotide <=> Diphosphate + Deamino-NAD+ (R03005, EC 2.7.7.18). Catalysed by nicotinate-nucleotide adenylyltransferase: CPI83_11350.
(5) Deamino-NAD+ => NAD+. ATP + Deamino-NAD+ + Ammonia <=> AMP + Diphosphate + NAD+ (R00189, EC 6.3.1.5). Catalysed by NAD+ synthase: CPI83_17855.

[Coenzyme A biosynthesis, pantothenate => CoA (module M00120, complete in this genome)]
(1) Pantothenate => D-4'-Phosphopantothenate. ATP + Pantothenate <=> ADP + D-4'-Phosphopantothenate (R03018, EC 2.7.1.33). Catalysed by type I pantothenate kinase: CPI83_09005; type III pantothenate kinase: CPI83_25675.
(2) D-4'-Phosphopantothenate => (R)-4'-Phosphopantothenoyl-L-cysteine. CTP + D-4'-Phosphopantothenate + L-Cysteine <=> CMP + Diphosphate + (R)-4'-Phosphopantothenoyl-L-cysteine (R04231, EC 6.3.2.5). Catalysed by phosphopantothenoylcysteine decarboxylase / phosphopantothenate---cysteine ligase: coaBC (CPI83_15020).
(3) (R)-4'-Phosphopantothenoyl-L-cysteine => Pantetheine 4'-phosphate. (R)-4'-Phosphopantothenoyl-L-cysteine <=> Pantetheine 4'-phosphate + CO2 (R03269, EC 4.1.1.36). Catalysed by phosphopantothenoylcysteine decarboxylase / phosphopantothenate---cysteine ligase: coaBC.
(4) Pantetheine 4'-phosphate => Dephospho-CoA. ATP + Pantetheine 4'-phosphate <=> Diphosphate + Dephospho-CoA (R03035, EC 2.7.7.3). Catalysed by pantetheine-phosphate adenylyltransferase: CPI83_17415.
(5) Dephospho-CoA => CoA. ATP + Dephospho-CoA <=> ADP + CoA (R00130, EC 2.7.1.24). Catalysed by dephospho-CoA kinase: CPI83_13470.

[Biotin biosynthesis, pimeloyl-ACP/CoA => biotin (module M00123, complete in this genome)]
(1) Pimeloyl-[acyl-carrier protein] => 8-Amino-7-oxononanoate. Pimeloyl-[acyl-carrier protein] + L-Alanine <=> 8-Amino-7-oxononanoate + Acyl-carrier protein + CO2 (R10124, EC 2.3.1.47). Catalysed by 8-amino-7-oxononanoate synthase: CPI83_12745.
(2) New starting compound: Pimeloyl-CoA => 8-Amino-7-oxononanoate. Pimeloyl-CoA + L-Alanine <=> 8-Amino-7-oxononanoate + CoA + CO2 (R03210, EC 2.3.1.47). Catalysed by 8-amino-7-oxononanoate synthase: CPI83_12745.
(3) 8-Amino-7-oxononanoate => 7,8-Diaminononanoate. S-Adenosyl-L-methionine + 8-Amino-7-oxononanoate <=> S-Adenosyl-4-methylthio-2-oxobutanoate + 7,8-Diaminononanoate (R03231, EC 2.6.1.62). Catalysed by adenosylmethionine---8-amino-7-oxononanoate aminotransferase: CPI83_12740.
(4) 7,8-Diaminononanoate => Dethiobiotin. ATP + 7,8-Diaminononanoate + CO2 <=> ADP + Orthophosphate + Dethiobiotin (R03182, EC 6.3.3.3). Catalysed by dethiobiotin synthetase: CPI83_12750.
(5) Dethiobiotin => Biotin. Dethiobiotin + Sulfur donor + 2 S-Adenosyl-L-methionine + 2 e- + 2 H+ <=> Biotin + 2 L-Methionine + 2 5'-Deoxyadenosine (R01078, EC 2.8.1.6). Catalysed by biotin synthase: CPI83_12820.

[Adenine ribonucleotide biosynthesis, IMP => ADP,ATP (module M00049, complete in this genome)]
(1) IMP => N6-(1,2-Dicarboxyethyl)-AMP. GTP + IMP + L-Aspartate <=> GDP + Orthophosphate + N6-(1,2-Dicarboxyethyl)-AMP (R01135, EC 6.3.4.4). Catalysed by adenylosuccinate synthase: CPI83_05000, CPI83_22040.
(2) N6-(1,2-Dicarboxyethyl)-AMP => AMP. N6-(1,2-Dicarboxyethyl)-AMP <=> Fumarate + AMP (R01083, EC 4.3.2.2). Catalysed by adenylosuccinate lyase: CPI83_24120.
(3) AMP => ADP. ATP + AMP <=> 2 ADP (R00127, EC 2.7.4.3). Catalysed by adenylate kinase: CPI83_19805.
(4) ADP => ATP. ATP + NDP <=> ADP + Nucleoside triphosphate (R00331, EC 2.7.4.6). Catalysed by nucleoside-diphosphate kinase: CPI83_11250.

[Lipoic acid biosynthesis, plants and bacteria, octanoyl-ACP => dihydrolipoyl-E2/H (module M00881, complete in this genome)]
(1) Octanoyl-[acp] => [Lipoyl-carrier protein E2]-N6-octanoyl-L-lysine. Octanoyl-[acp] + Lipoyl-carrier protein E2 <=> [Lipoyl-carrier protein E2]-N6-octanoyl-L-lysine + Acyl-carrier protein (R12427, EC 2.3.1.181). Catalysed by lipoyl(octanoyl) transferase: CPI83_12175.
(2) [Lipoyl-carrier protein E2]-N6-octanoyl-L-lysine => Enzyme N6-(dihydrolipoyl)lysine. [Lipoyl-carrier protein E2]-N6-octanoyl-L-lysine + [Fe-S] cluster scaffold protein carrying a [4Fe-4S]2+ cluster + 2 S-Adenosyl-L-methionine + 2 Reduced [2Fe-2S] ferredoxin + 8 H+ <=> Enzyme N6-(dihydrolipoyl)lysine + [Fe-S] cluster scaffold protein + 2 Hydrogen sulfide + 4 Fe2+ + 2 L-Methionine + 2 5'-Deoxyadenosine + 2 Oxidized [2Fe-2S] ferredoxin (R12423, EC 2.8.1.8). Catalysed by lipoyl synthase: lipA (CPI83_05195), lipA (CPI83_12170).
(3) From the substrate of step 1: Octanoyl-[acp] => [Glycine cleavage system H]-N6-octanoyl-L-lysine. Octanoyl-[acp] + Glycine cleavage system H <=> [Glycine cleavage system H]-N6-octanoyl-L-lysine + Acyl-carrier protein (R12428, EC 2.3.1.181). Catalysed by lipoyl(octanoyl) transferase: CPI83_12175.
(4) [Glycine cleavage system H]-N6-octanoyl-L-lysine => Dihydrolipoylprotein. [Glycine cleavage system H]-N6-octanoyl-L-lysine + [Fe-S] cluster scaffold protein carrying a [4Fe-4S]2+ cluster + 2 S-Adenosyl-L-methionine + 2 Reduced [2Fe-2S] ferredoxin + 8 H+ <=> Dihydrolipoylprotein + [Fe-S] cluster scaffold protein + 2 Hydrogen sulfide + 4 Fe2+ + 2 L-Methionine + 2 5'-Deoxyadenosine + 2 Oxidized [2Fe-2S] ferredoxin (R12424, EC 2.8.1.8). Catalysed by lipoyl synthase: lipA.

[Cobalamin biosynthesis, aerobic, uroporphyrinogen III => precorrin 2 => cobyrinate a,c-diamide (module M00925, partly present)]
(1) Uroporphyrinogen III => Precorrin 2. Reaction R03194 (cobA, CPI83_20965), as in step 6 of module M00846.
(2) Precorrin 2 => Precorrin 3A. S-Adenosyl-L-methionine + Precorrin 2 <=> S-Adenosyl-L-homocysteine + Precorrin 3A + H+ (R03948, EC 2.1.1.130). Catalysed by precorrin-2 C20-methyltransferase / precorrin-3B C17-methyltransferase: CPI83_14345.
(3) Precorrin 3A => Precorrin 3B. Precorrin 3A + Oxygen + NADH + H+ <=> Precorrin 3B + NAD+ + H2O (R05217, EC 1.14.13.83). Catalysed by precorrin-3B synthase: cobG (CPI83_14355).
(4) Precorrin 3B => Precorrin 4. S-Adenosyl-L-methionine + Precorrin 3B <=> S-Adenosyl-L-homocysteine + Precorrin 4 (R05180, EC 2.1.1.131). Catalysed by precorrin-2 C20-methyltransferase / precorrin-3B C17-methyltransferase: CPI83_14345.
(5) Precorrin 4 => Precorrin 5. S-Adenosyl-L-methionine + Precorrin 4 <=> S-Adenosyl-L-homocysteine + Precorrin 5 (R05181, EC 2.1.1.133). Catalysed by precorrin-4/cobalt-precorrin-4 C11-methyltransferase: cobM (CPI83_14270).
(6) Precorrin 5 => Precorrin 6X. Precorrin 6X + Acetate + S-Adenosyl-L-homocysteine <=> Precorrin 5 + S-Adenosyl-L-methionine + H2O (R05219, EC 2.1.1.152). Catalysed by precorrin-6A synthase: CPI83_07935.
(7) Precorrin 6X => Precorrin 6Y. Precorrin 6Y + NADP+ <=> Precorrin 6X + NADPH + H+ (R05150, EC 1.3.1.54). Catalysed by precorrin-6A/cobalt-precorrin-6A reductase: CPI83_14275.
(8) Precorrin 6Y => Precorrin 8X. 2 S-Adenosyl-L-methionine + Precorrin 6Y <=> 2 S-Adenosyl-L-homocysteine + Precorrin 8X + CO2 (R05149, EC 2.1.1.132). Catalysed by precorrin-6B C5,15-methyltransferase / cobalt-precorrin-6B C5,C15-methyltransferase: CPI83_14265.
(9) Precorrin 8X <=> Hydrogenobyrinate (R05177, EC 5.4.99.61). Catalysed by precorrin-8X/cobalt-precorrin-8 methylmutase: CPI83_14350.
(10) Hydrogenobyrinate => Hydrogenobyrinate a,c diamide. Hydrogenobyrinate + 2 L-Glutamine + 2 ATP + 2 H2O <=> Hydrogenobyrinate a,c diamide + 2 Orthophosphate + 2 L-Glutamate + 2 ADP (R05224, EC 6.3.5.9). Catalysed by cobyrinic acid a,c-diamide synthase: CPI83_16840.
(11) Hydrogenobyrinate a,c diamide => Cob(II)yrinate a,c diamide. Hydrogenobyrinate a,c diamide + Cobalt ion + ATP + H2O <=> Cob(II)yrinate a,c diamide + Orthophosphate + ADP + H+ (R05227, EC 6.6.1.2). Catalysed by cobaltochelatase CobN: CPI83_14360.

[Heme biosynthesis, plants and bacteria, glutamate => heme (module M00121, partly present)]
(1) L-Glutamate => L-Glutamyl-tRNA(Glu). tRNA(Glu) + L-Glutamate + ATP <=> L-Glutamyl-tRNA(Glu) + Diphosphate + AMP (R05578, EC 6.1.1.17). Catalysed by glutamyl-tRNA synthetase: CPI83_17540, CPI83_27115.
(2) L-Glutamyl-tRNA(Glu) => (S)-4-Amino-5-oxopentanoate. Reaction R04109 (CPI83_20975), as in step 1 of module M00926.
(3) (S)-4-Amino-5-oxopentanoate => 5-Aminolevulinate. Reaction R02272 (hemL), as in step 2 of module M00926.
(4) 5-Aminolevulinate => Porphobilinogen. Reaction R00036 (CPI83_20960), as in step 3 of module M00926.
(5) Porphobilinogen => Hydroxymethylbilane. Reaction R00084 (CPI83_20970), as in step 4 of module M00926.
(6) Hydroxymethylbilane => Uroporphyrinogen III. Reaction R03165 (CPI83_09325, CPI83_18255, CPI83_20965), as in step 5 of module M00926.
(7) Uroporphyrinogen III => Coproporphyrinogen III. Reaction R03197 (CPI83_15675), as in step 6 of module M00926.
(8) Coproporphyrinogen III => Protoporphyrinogen IX. Reaction R03220 or R06895.
(9) Protoporphyrinogen IX => Protoporphyrin. Protoporphyrinogen IX + 3 Oxygen <=> Protoporphyrin + 3 Hydrogen peroxide (R03222, EC 1.3.3.4). Catalysed by protoporphyrinogen/coproporphyrinogen III oxidase: CPI83_15670.
(10) Protoporphyrin => Heme. Protoporphyrin + Fe2+ <=> Heme + 2 H+ (R00310, EC 4.98.1.1). Catalysed by protoporphyrin/coproporphyrin ferrochelatase: CPI83_14685.

[Riboflavin biosynthesis, plants and bacteria, GTP => riboflavin/FMN/FAD (module M00125, partly present)]
(1) GTP => 2,5-Diamino-6-(5-phospho-D-ribosylamino)pyrimidin-4(3H)-one. GTP + 4 H2O <=> Formate + 2,5-Diamino-6-(5-phospho-D-ribosylamino)pyrimidin-4(3H)-one + 2 Orthophosphate (R00425, EC 3.5.4.25). Catalysed by 3,4-dihydroxy 2-butanone 4-phosphate synthase / GTP cyclohydrolase II: CPI83_14955.
(2) 2,5-Diamino-6-(5-phospho-D-ribosylamino)pyrimidin-4(3H)-one => 5-Amino-6-(5'-phosphoribosylamino)uracil. 2,5-Diamino-6-(5-phospho-D-ribosylamino)pyrimidin-4(3H)-one + H2O <=> 5-Amino-6-(5'-phosphoribosylamino)uracil + Ammonia (R03459, EC 3.5.4.26). Catalysed by diaminohydroxyphosphoribosylaminopyrimidine deaminase / 5-amino-6-(5-phosphoribosylamino)uracil reductase: ribD (CPI83_14965).
(3) 5-Amino-6-(5'-phosphoribosylamino)uracil => 5-Amino-6-(5'-phospho-D-ribitylamino)uracil. 5-Amino-6-(5'-phospho-D-ribitylamino)uracil + NADP+ <=> 5-Amino-6-(5'-phosphoribosylamino)uracil + NADPH + H+ (R03458, EC 1.1.1.193). Catalysed by diaminohydroxyphosphoribosylaminopyrimidine deaminase / 5-amino-6-(5-phosphoribosylamino)uracil reductase: ribD.
(4) 5-Amino-6-(5'-phospho-D-ribitylamino)uracil => 5-Amino-6-(1-D-ribitylamino)uracil. Reaction R07280.
(5) New starting compound: D-Ribulose 5-phosphate => L-3,4-Dihydroxybutan-2-one 4-phosphate. D-Ribulose 5-phosphate <=> L-3,4-Dihydroxybutan-2-one 4-phosphate + Formate (R07281, EC 4.1.99.12). Catalysed by 3,4-dihydroxy 2-butanone 4-phosphate synthase / GTP cyclohydrolase II: CPI83_14955.
(6) 5-Amino-6-(1-D-ribitylamino)uracil + L-3,4-Dihydroxybutan-2-one 4-phosphate => 6,7-Dimethyl-8-(D-ribityl)lumazine. 5-Amino-6-(1-D-ribitylamino)uracil + L-3,4-Dihydroxybutan-2-one 4-phosphate <=> 6,7-Dimethyl-8-(D-ribityl)lumazine + 2 H2O + Orthophosphate (R04457, EC 2.5.1.78). Catalysed by 6,7-dimethyl-8-ribityllumazine synthase: ribH (CPI83_10155), CPI83_14950.
(7) 6,7-Dimethyl-8-(D-ribityl)lumazine => Riboflavin. 2 6,7-Dimethyl-8-(D-ribityl)lumazine <=> Riboflavin + 5-Amino-6-(1-D-ribitylamino)uracil (R00066, EC 2.5.1.9). Catalysed by riboflavin synthase: CPI83_14960.
(8) Riboflavin => FMN. ATP + Riboflavin <=> ADP + FMN (R00549, EC 2.7.1.26). Catalysed by riboflavin kinase / FMN adenylyltransferase: CPI83_16670.
(9) FMN => FAD. ATP + FMN <=> Diphosphate + FAD (R00161, EC 2.7.7.2). Catalysed by riboflavin kinase / FMN adenylyltransferase: CPI83_16670.

[Menaquinone biosynthesis, chorismate (+ polyprenyl-PP) => menaquinol (module M00116, partly present)]
(1) Chorismate <=> Isochorismate. Reaction R01717.
(2) Isochorismate => 2-Succinyl-5-enolpyruvyl-6-hydroxy-3-cyclohexene-1-carboxylate. Isochorismate + 2-Oxoglutarate <=> 2-Succinyl-5-enolpyruvyl-6-hydroxy-3-cyclohexene-1-carboxylate + CO2 (R08165, EC 2.2.1.9). Catalysed by 2-succinyl-5-enolpyruvyl-6-hydroxy-3-cyclohexene-1-carboxylate synthase: CPI83_20670.
(3) 2-Succinyl-5-enolpyruvyl-6-hydroxy-3-cyclohexene-1-carboxylate => (1R,6R)-6-Hydroxy-2-succinylcyclohexa-2,4-diene-1-carboxylate. Reaction R08166.
(4) (1R,6R)-6-Hydroxy-2-succinylcyclohexa-2,4-diene-1-carboxylate => 2-Succinylbenzoate. 2-Succinylbenzoate + H2O <=> (1R,6R)-6-Hydroxy-2-succinylcyclohexa-2,4-diene-1-carboxylate (R04031, EC 4.2.1.113). Catalysed by o-succinylbenzoate synthase: menC (CPI83_05355), CPI83_20690, menC (CPI83_24265).
